Peptide metabolism in Streptococcus sanguinis SK36
Subsystem of AGORA2 Streptococcus sanguinis SK36, a genome-scale metabolic model of Streptococcus sanguinis SK36, version 2.01. It holds 18 reactions and 2 genes.

- L-alanyl-L-aspartate + H2O <=> L-alanine + L-aspartate in the cytosol. Hydrolysis of L-alanyl-L-aspartate (EC 3.4.11.23), encoded by g.1182.peg.216 or g.1182.peg.1908. MetaNetX MNXR63966.
- L-alanyl-L-glutamine + H2O <=> L-alanine + L-glutamine in the cytosol. Hydrolysis of L-alanyl-L-glutamine (EC 3.4.11.23), encoded by g.1182.peg.216 or g.1182.peg.1908. MetaNetX MNXR63967.
- L-alanyl-L-glutamate + H2O <=> L-alanine + L-glutamate in the cytosol. Hydrolysis of L-alanyl-L-glutamate (EC 3.4.11.23), encoded by g.1182.peg.216 or g.1182.peg.1908. MetaNetX MNXR46338.
- L-alanylglycine + H2O <=> L-alanine + Glycine in the cytosol. Hydrolysis of L-alanylglycine (EC 3.4.11.23), encoded by g.1182.peg.216 or g.1182.peg.1908. MetaNetX MNXR63968.
- L-alanyl-L-histidine + H2O <=> L-alanine + L-histidine in the cytosol. Hydrolysis of L-alanyl-L-histidine (EC 3.4.11.23), encoded by g.1182.peg.216 or g.1182.peg.1908. MetaNetX MNXR63969.
- L-alanyl-L-leucine + H2O <=> L-alanine + L-leucine in the cytosol. Hydrolysis of L-alanyl-L-leucine (EC 3.4.11.23), encoded by g.1182.peg.216 or g.1182.peg.1908. MetaNetX MNXR14387.
- L-alanyl-L-threonine + H2O <=> L-alanine + L-threonine in the cytosol. Hydrolysis of L-alanyl-L-threonine (EC 3.4.11.23), encoded by g.1182.peg.216 or g.1182.peg.1908. MetaNetX MNXR80879.
- H2O + L-methionyl-L-alanine <=> L-alanine + L-methionine in the cytosol. Hydrolysis of L-methionyl-L-alanine (EC 3.4.11.23), encoded by g.1182.peg.216 or g.1182.peg.1908. MetaNetX MNXR80876.
- Glycyl-L-methionine + H2O <=> Glycine + L-methionine in the cytosol. Hydrolysis of Glycyl-L-methionine (EC 3.4.11.23), encoded by g.1182.peg.216 or g.1182.peg.1908. MetaNetX MNXR63965.
- Glycyl-L-asparagine + H2O <=> L-asparagine + Glycine in the cytosol. Hydrolysis of Glycyl-L-asparagine (EC 3.4.11.23), encoded by g.1182.peg.216 or g.1182.peg.1908. MetaNetX MNXR63971.
- Glycyl-L-aspartate + H2O <=> L-aspartate + Glycine in the cytosol. Hydrolysis of Glycyl-L-aspartate (EC 3.4.11.23), encoded by g.1182.peg.216 or g.1182.peg.1908. MetaNetX MNXR63975.
- Glycyl-L-glutamine + H2O <=> L-glutamine + Glycine in the cytosol. Hydrolysis of Glycyl-L-glutamine (EC 3.4.11.23), encoded by g.1182.peg.216 or g.1182.peg.1908. MetaNetX MNXR63972.
- Glycyl-L-glutamate + H2O <=> L-glutamate + Glycine in the cytosol. Hydrolysis of Glycyl-L-glutamate (EC 3.4.11.23), encoded by g.1182.peg.216 or g.1182.peg.1908. MetaNetX MNXR63973.
- Glycylleucine + H2O <=> Glycine + L-leucine in the cytosol. Hydrolysis of Glycylleucine (EC 3.4.11.2), encoded by g.1182.peg.216 or g.1182.peg.1908. MetaNetX MNXR100349.
- Glycylphenylalanine + H2O <=> Glycine + L-phenylalanine in the cytosol. Hydrolysis of Glycylphenylalanine (EC 3.4.11.2), encoded by g.1182.peg.216 or g.1182.peg.1908. MetaNetX MNXR100357.
- Glycylproline + H2O <=> Glycine + L-proline in the cytosol. Hydrolysis of Prolylglycine (EC 3.4.13.18), encoded by g.1182.peg.216 or g.1182.peg.1908. MetaNetX MNXR100360.
- Glycyl-L-tyrosine + H2O <=> Glycine + L-tyrosine in the cytosol. Hydrolysis of Glycyl-L-tyrosine (EC 3.4.11.23), encoded by g.1182.peg.216 or g.1182.peg.1908. MetaNetX MNXR29607.
- Gly-Cys + H2O => L-cysteine + Glycine in the cytosol. Gly-Cys aminopeptidase, encoded by g.1182.peg.216 or g.1182.peg.1908. MetaNetX MNXR29604.

Genes: g.1182.peg.216, g.1182.peg.1908